One subsystem of Path2Models BMID000000142015, a genome-scale metabolic model of Chlamydia trachomatis serovar A (strain A2497): 4 reactions and 2 genes.
The model assigns no subsystems; reactions are grouped by the KEGG pathway of their KEGG reaction, so a group may be only a fragment of its pathway. Arrows are two-way because the pipeline did not curate directions.

reaction | equation | compartment | EC | gene rule | PMID
Nicotinate D-ribonucleotide phosphohydrolase | nicotinate beta-D-ribonucleotide + H2O ⇌ beta-D-ribosylnicotinate + phosphate | intracellular | 3.1.3.5 | CTR_2121 | -
NADP+ 2'-phosphohydrolase | H2O + NADP(+) ⇌ NAD(+) + phosphate | intracellular | 3.1.3.- | - | -
NAD+ phosphohydrolase | H2O + NAD(+) ⇌ 2 H(+) + AMP + beta-nicotinamide D-ribonucleotide | intracellular | 3.6.1.22, 3.6.1.9, 6.5.1.2 | - | -
Nicotinamide ribonucleotide phosphohydrolase | H2O + beta-nicotinamide D-ribonucleotide ⇌ beta-nicotinamide D-riboside + phosphate | intracellular | 3.1.3.5 | CTR_2121 or MetaCyc_GJU4_229_MONOMER | -

Genes: CTR_2121, MetaCyc_GJU4_229_MONOMER

Subsystem: Nicotinate and nicotinamide metabolism